Microbial metabolism in diverse environments - Azospira restricta (part 1 of 2)
KEGG pathway ares01120
Organism: Azospira restricta (Prokaryotes > Bacteria > Betaproteobacteria > Azospira)
Genes are placed on KEGG's reference pathway by orthology. The organism may not use every step.
Class: Pathway map

Assimilatory nitrate reduction, nitrate => ammonia (module M00531, complete in this genome)
1. Nitrate <=> Nitrite. Nitrite + Acceptor + H2O <=> Nitrate + Reduced acceptor (R00798, EC 1.7.99.-). Catalysed by assimilatory nitrate reductase catalytic subunit: IWH25_09400; nitrate reductase (cytochrome): napA (IWH25_04930); nitrate reductase (cytochrome), electron transfer subunit: IWH25_04945.
2. Nitrite <=> Ammonia. Ammonia + 3 NAD+ + 2 H2O <=> Nitrite + 3 NADH + 3 H+ (R00787, EC 1.7.1.4). Catalysed by nitrite reductase [NAD(P)H] small subunit: IWH25_05015, nirD (IWH25_09420); nitrite reductase [NAD(P)H] large subunit: IWH25_05010, IWH25_09415. Alternatively: Ammonia + 3 NADP+ + 2 H2O <=> Nitrite + 3 NADPH + 3 H+ (R00789, EC 1.7.1.4). Catalysed by nitrite reductase [NAD(P)H] small subunit: IWH25_05015, nirD; nitrite reductase [NAD(P)H] large subunit: IWH25_05010, IWH25_09415.

Phosphate acetyltransferase-acetate kinase pathway, acetyl-CoA => acetate (module M00579, complete in this genome)
1. Acetyl-CoA <=> Acetyl phosphate. Acetyl-CoA + Orthophosphate <=> CoA + Acetyl phosphate (R00230, EC 2.3.1.8). Catalysed by phosphate acetyltransferase: IWH25_15920.
2. Acetyl phosphate <=> Acetate. ATP + Acetate <=> ADP + Acetyl phosphate (R00315, EC 2.7.2.1). Catalysed by acetate kinase: IWH25_15925.

CAM (Crassulacean acid metabolism), dark (module M00168, complete in this genome)
1. Phosphoenolpyruvate + CO2 <=> Oxaloacetate. Orthophosphate + Oxaloacetate <=> H2O + Phosphoenolpyruvate + CO2 (R00345, EC 4.1.1.31). Catalysed by phosphoenolpyruvate carboxylase: ppc (IWH25_13205).
2. Oxaloacetate <=> (S)-Malate. (S)-Malate + NAD+ <=> Oxaloacetate + NADH + H+ (R00342, EC 1.1.1.37). Catalysed by malate dehydrogenase: IWH25_14955.

Reductive pentose phosphate cycle (Calvin cycle) (module M00165, partly present)
1. CO2 + D-Ribulose 1,5-bisphosphate <=> 3-Phospho-D-glycerate. Reaction R00024. No gene is listed for this step.
2. 3-Phospho-D-glycerate <=> 3-Phospho-D-glyceroyl phosphate. ATP + 3-Phospho-D-glycerate <=> ADP + 3-Phospho-D-glyceroyl phosphate (R01512, EC 2.7.2.3). Catalysed by phosphoglycerate kinase: IWH25_00250.
3. 3-Phospho-D-glyceroyl phosphate <=> D-Glyceraldehyde 3-phosphate. D-Glyceraldehyde 3-phosphate + Orthophosphate + NAD+ <=> 3-Phospho-D-glyceroyl phosphate + NADH + H+ (R01061, EC 1.2.1.12). Catalysed by glyceraldehyde 3-phosphate dehydrogenase (phosphorylating): gap (IWH25_00240).
4. D-Glyceraldehyde 3-phosphate <=> Glycerone phosphate (R01015, EC 5.3.1.1). Catalysed by triosephosphate isomerase (TIM): IWH25_16025.
5. D-Glyceraldehyde 3-phosphate + Glycerone phosphate <=> D-Fructose 1,6-bisphosphate. D-Fructose 1,6-bisphosphate <=> Glycerone phosphate + D-Glyceraldehyde 3-phosphate (R01068, EC 4.1.2.13). Catalysed by fructose-bisphosphate aldolase, class II: IWH25_00300.
6. D-Fructose 1,6-bisphosphate <=> D-Fructose 6-phosphate. D-Fructose 1,6-bisphosphate + H2O <=> D-Fructose 6-phosphate + Orthophosphate (R00762, EC 3.1.3.11). Catalysed by fructose-1,6-bisphosphatase I: IWH25_00210.
7. D-Fructose 6-phosphate + D-Glyceraldehyde 3-phosphate <=> D-Erythrose 4-phosphate + D-Xylulose 5-phosphate (R01067, EC 2.2.1.1). Catalysed by transketolase: tkt (IWH25_00235), IWH25_09770, IWH25_09775.
8. D-Erythrose 4-phosphate + Glycerone phosphate <=> Sedoheptulose 1,7-bisphosphate. Sedoheptulose 1,7-bisphosphate <=> Glycerone phosphate + D-Erythrose 4-phosphate (R01829, EC 4.1.2.13). Catalysed by fructose-bisphosphate aldolase, class II: IWH25_00300.
9. From the product of step 7: D-Erythrose 4-phosphate + D-Fructose 6-phosphate <=> Sedoheptulose 7-phosphate + D-Glyceraldehyde 3-phosphate. Reaction R08575. No gene is listed for this step.
10. From the product of step 8: Sedoheptulose 1,7-bisphosphate <=> Sedoheptulose 7-phosphate. Reaction R01845. No gene is listed for this step.
11. Sedoheptulose 7-phosphate + D-Glyceraldehyde 3-phosphate <=> D-Ribose 5-phosphate + D-Xylulose 5-phosphate (R01641, EC 2.2.1.1). Catalysed by transketolase: tkt, IWH25_09770, IWH25_09775.
12. D-Ribose 5-phosphate <=> D-Ribulose 5-phosphate (R01056, EC 5.3.1.6). Catalysed by ribose 5-phosphate isomerase A: rpiA (IWH25_00155).
13. From the product of step 11: D-Xylulose 5-phosphate <=> D-Ribulose 5-phosphate. D-Ribulose 5-phosphate <=> D-Xylulose 5-phosphate (R01529, EC 5.1.3.1). Catalysed by ribulose-phosphate 3-epimerase: rpe (IWH25_18575).
14. D-Ribulose 5-phosphate <=> D-Ribulose 1,5-bisphosphate. ATP + D-Ribulose 5-phosphate <=> ADP + D-Ribulose 1,5-bisphosphate (R01523, EC 2.7.1.19). Catalysed by phosphoribulokinase: IWH25_00215.

Reductive citrate cycle (Arnon-Buchanan cycle) (module M00173, partly present)
1. Acetyl-CoA <=> Pyruvate. Reaction R01196 or R10866. No gene is listed for this step.
2. Pyruvate <=> Phosphoenolpyruvate. ATP + Pyruvate + H2O <=> AMP + Phosphoenolpyruvate + Orthophosphate (R00199, EC 2.7.9.2). Catalysed by pyruvate, water dikinase: ppsA (IWH25_13260).
3. Phosphoenolpyruvate <=> Oxaloacetate. Reaction R00345 (ppc), as in step 1 of module M00168.
- Alternative to steps 2-3: Pyruvate <=> Oxaloacetate. ATP + Pyruvate + HCO3- <=> ADP + Orthophosphate + Oxaloacetate (R00344, EC 6.4.1.1). Catalysed by pyruvate carboxylase: IWH25_08465.
4. Oxaloacetate <=> (S)-Malate. Reaction R00342 (IWH25_14955), as in step 2 of module M00168.
5. (S)-Malate <=> Fumarate. (S)-Malate <=> Fumarate + H2O (R01082, EC 4.2.1.2). Catalysed by fumarate hydratase, class I: IWH25_11360; fumarate hydratase, class II: fumC (IWH25_14685).
6. Fumarate <=> Succinate. Quinone + Succinate <=> Hydroquinone + Fumarate (R02164, EC 1.3.5.1). Catalysed by succinate dehydrogenase flavoprotein subunit: sdhA (IWH25_14935); succinate dehydrogenase iron-sulfur subunit: IWH25_14930; succinate dehydrogenase cytochrome b subunit: sdhC (IWH25_14945); succinate dehydrogenase membrane anchor subunit: sdhD (IWH25_14940).
7. Succinate <=> Succinyl-CoA. ATP + Succinate + CoA <=> ADP + Orthophosphate + Succinyl-CoA (R00405, EC 6.2.1.5). Catalysed by succinyl-CoA synthetase alpha subunit: sucD (IWH25_18130); succinyl-CoA synthetase beta subunit: sucC (IWH25_18135).
8. Succinyl-CoA <=> 2-Oxoglutarate. Reaction R01197. No gene is listed for this step.
9. 2-Oxoglutarate <=> Isocitrate. Isocitrate + NADP+ <=> 2-Oxoglutarate + CO2 + NADPH + H+ (R00267, EC 1.1.1.42). Catalysed by isocitrate dehydrogenase: icd (IWH25_17445), IWH25_17455.
10. Isocitrate <=> cis-Aconitate. Isocitrate <=> cis-Aconitate + H2O (R01900, EC 4.2.1.3). Catalysed by aconitate hydratase 2 / 2-methylisocitrate dehydratase: IWH25_10615.
11. cis-Aconitate <=> Citrate. Citrate <=> cis-Aconitate + H2O (R01325, EC 4.2.1.3). Catalysed by aconitate hydratase 2 / 2-methylisocitrate dehydratase: IWH25_10615.
12. Citrate <=> (3S)-Citryl-CoA. Reaction R01322. No gene is listed for this step.
13. (3S)-Citryl-CoA <=> Oxaloacetate + Acetyl-CoA. Reaction R00354. No gene is listed for this step.

Formaldehyde assimilation, serine pathway (module M00346, partly present)
1. Glycine <=> L-Serine. 5,10-Methylenetetrahydrofolate + Glycine + H2O <=> Tetrahydrofolate + L-Serine (R00945, EC 2.1.2.1). Catalysed by glycine hydroxymethyltransferase: IWH25_06945.
2. L-Serine <=> Hydroxypyruvate. Reaction R00588. No gene is listed for this step.
3. Hydroxypyruvate <=> D-Glycerate. D-Glycerate + NAD+ <=> Hydroxypyruvate + NADH + H+ (R01388, EC 1.1.1.29, 1.1.1.81). Catalysed by glycerate dehydrogenase: IWH25_07775; glyoxylate/hydroxypyruvate/2-ketogluconate reductase: IWH25_16310.
4. D-Glycerate <=> 2-Phospho-D-glycerate. D-Glycerate + ATP <=> 2-Phospho-D-glycerate + ADP (R08572, EC 2.7.1.165). Catalysed by glycerate 2-kinase: IWH25_16275.
5. 2-Phospho-D-glycerate <=> Phosphoenolpyruvate. 2-Phospho-D-glycerate <=> Phosphoenolpyruvate + H2O (R00658, EC 4.2.1.11). Catalysed by enolase 1/2/3: eno (IWH25_14415).
6. Phosphoenolpyruvate <=> Oxaloacetate. Reaction R00345 (ppc), as in step 1 of module M00168.
7. Oxaloacetate <=> (S)-Malate. Reaction R00342 (IWH25_14955), as in step 2 of module M00168.
8. (S)-Malate <=> L-Malyl-CoA. Reaction R01256. No gene is listed for this step.
9. L-Malyl-CoA <=> Glyoxylate. Reaction R00473. No gene is listed for this step.
10. Glyoxylate <=> Glycine. Reaction R00588. No gene is listed for this step.

Pentose phosphate pathway (Pentose phosphate cycle) (module M00004, partly present)
1. beta-D-Glucose 6-phosphate <=> D-Glucono-1,5-lactone 6-phosphate. Reaction R02736 or R10907. No gene is listed for this step.
2. D-Glucono-1,5-lactone 6-phosphate <=> 6-Phospho-D-gluconate. Reaction R02035. No gene is listed for this step.
3. 6-Phospho-D-gluconate <=> D-Ribulose 5-phosphate. Reaction R01528 or R10221. No gene is listed for this step.
4. D-Ribulose 5-phosphate <=> D-Xylulose 5-phosphate. Reaction R01529 (rpe), as in step 13 of module M00165.
5. From the product of step 3: D-Ribulose 5-phosphate <=> D-Ribose 5-phosphate. Reaction R01056 (rpiA), as in step 12 of module M00165.
6. D-Ribose 5-phosphate + D-Xylulose 5-phosphate <=> Sedoheptulose 7-phosphate + D-Glyceraldehyde 3-phosphate. Reaction R01641 (tkt, IWH25_09770, IWH25_09775), as in step 11 of module M00165.
7. Sedoheptulose 7-phosphate + D-Glyceraldehyde 3-phosphate <=> D-Erythrose 4-phosphate + D-Fructose 6-phosphate. Reaction R08575. No gene is listed for this step.
8. D-Erythrose 4-phosphate + D-Xylulose 5-phosphate <=> D-Fructose 6-phosphate + D-Glyceraldehyde 3-phosphate. Reaction R01067 (tkt, IWH25_09770, IWH25_09775), as in step 7 of module M00165.
9. D-Fructose 6-phosphate <=> alpha-D-Glucose 6-phosphate. alpha-D-Glucose 6-phosphate <=> D-Fructose 6-phosphate (R13199, EC 5.3.1.9). Catalysed by glucose-6-phosphate isomerase: pgi (IWH25_06895).
10. alpha-D-Glucose 6-phosphate <=> beta-D-Glucose 6-phosphate (R02739, EC 5.1.3.15, 5.3.1.9). Catalysed by glucose-6-phosphate 1-epimerase: IWH25_12695; glucose-6-phosphate isomerase: pgi.

Phenylacetate degradation, phenylaxetate => acetyl-CoA/succinyl-CoA (module M00878, partly present)
1. Phenylacetic acid <=> Phenylacetyl-CoA. ATP + Phenylacetic acid + CoA <=> AMP + Diphosphate + Phenylacetyl-CoA (R02539, EC 6.2.1.30). Catalysed by phenylacetate-CoA ligase: paaF (IWH25_00935), paaF (IWH25_08210), paaF (IWH25_18305).
2. Phenylacetyl-CoA <=> 2-(1,2-Epoxy-1,2-dihydrophenyl)acetyl-CoA. Reaction R09838. No gene is listed for this step.
3. 2-(1,2-Epoxy-1,2-dihydrophenyl)acetyl-CoA <=> 2-Oxepin-2(3H)-ylideneacetyl-CoA (R09837, EC 5.3.3.18). Catalysed by 2-(1,2-epoxy-1,2-dihydrophenyl)acetyl-CoA isomerase: IWH25_00920, IWH25_04915.
4. 2-Oxepin-2(3H)-ylideneacetyl-CoA <=> 3-Oxo-5,6-dehydrosuberyl-CoA semialdehyde. Reaction R09836. No gene is listed for this step.
5. 3-Oxo-5,6-dehydrosuberyl-CoA semialdehyde <=> 3-Oxo-5,6-dehydrosuberyl-CoA. Reaction R09820. No gene is listed for this step.
6. 3-Oxo-5,6-dehydrosuberyl-CoA <=> 5-Carboxy-2-pentenoyl-CoA. 3-Oxo-5,6-dehydrosuberyl-CoA + CoA <=> 5-Carboxy-2-pentenoyl-CoA + Acetyl-CoA (R09839, EC 2.3.1.223). Catalysed by 2-(1,2-epoxy-1,2-dihydrophenyl)acetyl-CoA isomerase: IWH25_00920, IWH25_04915.
7. 5-Carboxy-2-pentenoyl-CoA <=> (3S)-3-Hydroxyadipyl-CoA. 5-Carboxy-2-pentenoyl-CoA + H2O <=> (3S)-3-Hydroxyadipyl-CoA (R06942, EC 4.2.1.17). Catalysed by enoyl-CoA hydratase: IWH25_13395; 3-hydroxyacyl-CoA dehydrogenase / enoyl-CoA hydratase / 3-hydroxybutyryl-CoA epimerase: IWH25_06215.
8. (3S)-3-Hydroxyadipyl-CoA <=> 3-Oxoadipyl-CoA. (3S)-3-Hydroxyadipyl-CoA + NAD+ <=> 3-Oxoadipyl-CoA + NADH + H+ (R06941, EC 1.1.1.157, 1.1.1.35). Catalysed by 3-hydroxybutyryl-CoA dehydrogenase: IWH25_00910, IWH25_13400; 3-hydroxyacyl-CoA dehydrogenase / enoyl-CoA hydratase / 3-hydroxybutyryl-CoA epimerase: IWH25_06215.
9. 3-Oxoadipyl-CoA <=> Succinyl-CoA. Succinyl-CoA + Acetyl-CoA <=> CoA + 3-Oxoadipyl-CoA (R00829, EC 2.3.1.16, 2.3.1.174). Catalysed by acetyl-CoA acyltransferase: IWH25_06235; 3-oxoadipyl-CoA thiolase: pcaF (IWH25_00930).

Denitrification, nitrate => nitrogen (module M00529, partly present)
1. Nitrate <=> Nitrite. Reaction R00798 (IWH25_09400, napA, IWH25_04945), as in step 1 of module M00531.
- Alternative to step 1: Nitrate => Nitrite. 2 Ferrocytochrome + Nitrate <=> 2 Ferricytochrome + Nitrite + H2O (R03071, EC 1.9.6.1). Catalysed by nitrate reductase (cytochrome): napA.
2. Nitrite <=> Nitric oxide. Nitric oxide + H2O + Ferricytochrome c <=> Nitrite + Ferrocytochrome c + H+ (R00783, EC 1.7.2.1). Catalysed by nitrite reductase (NO-forming) / hydroxylamine reductase: IWH25_04855, IWH25_08255. Alternatively: Nitric oxide + H2O + Oxidized azurin <=> Nitrite + Reduced azurin + H+ (R00785, EC 1.7.2.1). Catalysed by nitrite reductase (NO-forming) / hydroxylamine reductase: IWH25_04855, IWH25_08255.
3. Nitric oxide <=> Nitrous oxide. 2 Nitric oxide + 2 Ferrocytochrome c + 2 H+ <=> Nitrous oxide + 2 Ferricytochrome c + H2O (R00294, EC 1.7.2.5). Catalysed by nitric oxide reductase subunit B: IWH25_01025.
4. Nitrous oxide <=> Nitrogen. Nitrogen + 2 Ferricytochrome c + H2O <=> Nitrous oxide + 2 Ferrocytochrome c + 2 H+ (R02804, EC 1.7.2.4). Catalysed by nitrous-oxide reductase: nosZ (IWH25_08305).

Further reactions
- Acetyl-CoA <=> Malonyl-CoA. ATP + Acetyl-CoA + HCO3- <=> ADP + Orthophosphate + Malonyl-CoA (R00742, EC 6.4.1.2). Catalysed by acetyl-CoA carboxylase, biotin carboxylase subunit: accC (IWH25_01360); acetyl-CoA carboxylase carboxyl transferase subunit alpha: IWH25_14845; acetyl-CoA carboxylase carboxyl transferase subunit beta: IWH25_16760; acetyl-CoA carboxylase biotin carboxyl carrier protein: IWH25_01355.
- 3-Hydroxypropionyl-CoA <=> Propenoyl-CoA. 3-Hydroxypropionyl-CoA <=> Propenoyl-CoA + H2O (R03045, EC 4.2.1.17). Catalysed by enoyl-CoA hydratase: IWH25_13395; 3-hydroxyacyl-CoA dehydrogenase / enoyl-CoA hydratase / 3-hydroxybutyryl-CoA epimerase: IWH25_06215.
- Propenoyl-CoA <=> Propanoyl-CoA. Propanoyl-CoA + NADP+ <=> Propenoyl-CoA + NADPH + H+ (R00919, EC 1.3.1.-). Catalysed by acrylyl-CoA reductase (NADPH): IWH25_10965, IWH25_11715.
- Propanoyl-CoA <=> (S)-Methylmalonyl-CoA. ATP + Propanoyl-CoA + HCO3- <=> ADP + Orthophosphate + (S)-Methylmalonyl-CoA (R01859, EC 6.4.1.3). Catalysed by propionyl-CoA carboxylase alpha subunit: accC (IWH25_02295); propionyl-CoA carboxylase beta subunit: IWH25_02290.
- (R)-Methylmalonyl-CoA <=> Succinyl-CoA (R00833, EC 5.4.99.2). Catalysed by methylmalonyl-CoA mutase: scpA (IWH25_02280).
- 3-Methylfumaryl-CoA <=> (3S)-Citramalyl-CoA. 3-Methylfumaryl-CoA + H2O <=> (3S)-Citramalyl-CoA (R09282, EC 4.2.1.153). Catalysed by 3-methylfumaryl-CoA hydratase: IWH25_16380.
- Crotonoyl-CoA <=> (S)-3-Hydroxybutanoyl-CoA. (S)-3-Hydroxybutanoyl-CoA <=> Crotonoyl-CoA + H2O (R03026, EC 4.2.1.17). Catalysed by enoyl-CoA hydratase: IWH25_13395; 3-hydroxyacyl-CoA dehydrogenase / enoyl-CoA hydratase / 3-hydroxybutyryl-CoA epimerase: IWH25_06215.
- (S)-3-Hydroxybutanoyl-CoA <=> Acetoacetyl-CoA. (S)-3-Hydroxybutanoyl-CoA + NAD+ <=> Acetoacetyl-CoA + NADH + H+ (R01975, EC 1.1.1.35). Catalysed by 3-hydroxyacyl-CoA dehydrogenase / enoyl-CoA hydratase / 3-hydroxybutyryl-CoA epimerase: IWH25_06215; 3-hydroxyacyl-CoA dehydrogenase: IWH25_06230.
- Acetoacetyl-CoA <=> Acetyl-CoA. 2 Acetyl-CoA <=> CoA + Acetoacetyl-CoA (R00238, EC 2.3.1.16, 2.3.1.9). Catalysed by acetyl-CoA C-acetyltransferase: IWH25_03940, IWH25_06205, IWH25_08875; acetyl-CoA acyltransferase: IWH25_06235.
- 2-Hydroxymuconate <=> gamma-Oxalocrotonate (R03966, EC 5.3.2.6). Catalysed by 4-oxalocrotonate tautomerase: IWH25_07580, IWH25_11005, IWH25_11110.
- 2-Hydroxy-2,4-pentadienoate <=> 4-Hydroxy-2-oxopentanoate. 2-Hydroxy-2,4-pentadienoate + H2O <=> 4-Hydroxy-2-oxopentanoate (R02601, EC 4.2.1.80). Catalysed by 2-keto-4-pentenoate hydratase: IWH25_16425.
- 2-Hydroxy-5-methyl-cis,cis-muconate <=> 2-Oxo-5-methyl-cis-muconate (R05389, EC 5.3.2.6). Catalysed by 4-oxalocrotonate tautomerase: IWH25_07580, IWH25_11005, IWH25_11110.
- Acetoacetyl-CoA <=> (R)-3-Hydroxybutanoyl-CoA. (R)-3-Hydroxybutanoyl-CoA + NADP+ <=> Acetoacetyl-CoA + NADPH + H+ (R01977, EC 1.1.1.36). Catalysed by acetoacetyl-CoA reductase: phbB (IWH25_12545), phbB (IWH25_12550), IWH25_14475, phbB (IWH25_14480).
- (R)-3-Hydroxybutanoyl-CoA <=> Crotonoyl-CoA. (R)-3-Hydroxybutanoyl-CoA <=> Crotonoyl-CoA + H2O (R03027, EC 4.2.1.55). Catalysed by 3-hydroxybutyryl-CoA dehydratase: IWH25_01775, IWH25_13365.
- Oxaloacetate + Acetyl-CoA <=> Citrate. Citrate + CoA <=> Acetyl-CoA + H2O + Oxaloacetate (R00351, EC 2.3.3.1). Catalysed by citrate synthase: IWH25_05285, gltA (IWH25_14920).
- Isocitrate <=> Oxalosuccinate. Isocitrate + NADP+ <=> Oxalosuccinate + NADPH + H+ (R01899, EC 1.1.1.42). Catalysed by isocitrate dehydrogenase: icd, IWH25_17455.
- Oxalosuccinate <=> 2-Oxoglutarate. Oxalosuccinate <=> 2-Oxoglutarate + CO2 (R00268, EC 1.1.1.42). Catalysed by isocitrate dehydrogenase: icd, IWH25_17455.
- 2-Oxoglutarate <=> L-Glutamate. L-Glutamate + NADP+ + H2O <=> 2-Oxoglutarate + Ammonia + NADPH + H+ (R00248, EC 1.4.1.13, 1.4.1.3). Catalysed by glutamate dehydrogenase (NAD(P)+): IWH25_05170; glutamate synthase (NADPH) large chain: gltB (IWH25_05790); glutamate synthase (NADPH) small chain: IWH25_05795.
- 5-Oxopentanoate <=> Glutarate. 5-Oxopentanoate + NAD+ + H2O <=> Glutarate + NADH + H+ (R02401, EC 1.2.1.20). Catalysed by succinate-semialdehyde dehydrogenase / glutarate-semialdehyde dehydrogenase: IWH25_01760, IWH25_11815.
- Glutarate <=> Glutaryl-CoA. Glutarate + Succinyl-CoA <=> Glutaryl-CoA + Succinate (R13035, EC 2.8.3.-). Catalysed by glutaryl-CoA transferase: IWH25_12510.
- Glutaryl-CoA <=> Crotonoyl-CoA. Glutaryl-CoA + Electron-transferring flavoprotein <=> Crotonoyl-CoA + Reduced electron-transferring flavoprotein + CO2 (R02488, EC 1.3.8.6). Catalysed by glutaryl-CoA dehydrogenase: IWH25_08050.
- trans-Cinnamate <=> cis-3-(3-Carboxyethenyl)-3,5-cyclohexadiene-1,2-diol. trans-Cinnamate + Oxygen + NADH + H+ <=> cis-3-(3-Carboxyethenyl)-3,5-cyclohexadiene-1,2-diol + NAD+ (R06783, EC 1.14.12.19). Catalysed by 3-phenylpropionate/trans-cinnamate dioxygenase ferredoxin component: IWH25_11190.
- trans-3-Hydroxycinnamate <=> trans-2,3-Dihydroxycinnamate. trans-3-Hydroxycinnamate + Oxygen + NADH + H+ <=> trans-2,3-Dihydroxycinnamate + H2O + NAD+ (R06787, EC 1.14.13.127). Catalysed by 3-(3-hydroxy-phenyl)propionate hydroxylase: IWH25_00805.
- Acetate <=> Acetyl-CoA. ATP + Acetate + CoA <=> AMP + Diphosphate + Acetyl-CoA (R00235, EC 6.2.1.1). Catalysed by acetyl-CoA synthetase: acsA (IWH25_02135), IWH25_08010, acs (IWH25_11370).
- 10-Formyltetrahydrofolate <=> 5,10-Methenyltetrahydrofolate. 5,10-Methenyltetrahydrofolate + H2O <=> 10-Formyltetrahydrofolate + H+ (R01655, EC 3.5.4.9). Catalysed by methylenetetrahydrofolate dehydrogenase (NADP+) / methenyltetrahydrofolate cyclohydrolase: folD (IWH25_00010).
- 5,10-Methenyltetrahydrofolate <=> 5,10-Methylenetetrahydrofolate. 5,10-Methylenetetrahydrofolate + NADP+ <=> 5,10-Methenyltetrahydrofolate + NADPH (R01220, EC 1.5.1.5). Catalysed by methylenetetrahydrofolate dehydrogenase (NADP+) / methenyltetrahydrofolate cyclohydrolase: folD.
- 5,10-Methylenetetrahydrofolate <=> 5-Methyltetrahydrofolate. 5-Methyltetrahydrofolate + NAD+ <=> 5,10-Methylenetetrahydrofolate + NADH + H+ (R07168, EC 1.5.1.54). Catalysed by methylenetetrahydrofolate reductase (NADH): metF (IWH25_05480).
- (2R)-O-Phospho-3-sulfolactate <=> (2R)-3-Sulfolactate. (2R)-O-Phospho-3-sulfolactate + H2O <=> (2R)-3-Sulfolactate + Orthophosphate (R05789, EC 3.1.3.71). Catalysed by 2-phosphosulfolactate phosphatase: IWH25_03115.
- (2R)-3-Sulfolactate <=> 3-Sulfopyruvate. (2R)-3-Sulfolactate + NAD+ <=> 3-Sulfopyruvate + NADH + H+ (R07136, EC 1.1.1.37). Catalysed by malate dehydrogenase: IWH25_14955.
- L-Aspartate <=> 4-Phospho-L-aspartate. ATP + L-Aspartate <=> ADP + 4-Phospho-L-aspartate (R00480, EC 2.7.2.4). Catalysed by aspartate kinase: IWH25_10245.
- 4-Phospho-L-aspartate <=> L-Aspartate 4-semialdehyde. L-Aspartate 4-semialdehyde + Orthophosphate + NADP+ <=> 4-Phospho-L-aspartate + NADPH + H+ (R02291, EC 1.2.1.11). Catalysed by aspartate-semialdehyde dehydrogenase: asd (IWH25_16795).
- 5-Carboxymethyl-2-hydroxymuconate <=> 5-Carboxy-2-oxohept-3-enedioate (R04379, EC 5.3.3.10). Catalysed by 5-carboxymethyl-2-hydroxymuconate isomerase: IWH25_17665.
- 3-Oxopropanoate <=> Acetyl-CoA. 3-Oxopropanoate + CoA + NAD+ <=> Acetyl-CoA + CO2 + NADH + H+ (R00705, EC 1.2.1.18, 1.2.1.27). Catalysed by malonate-semialdehyde dehydrogenase (acetylating) / methylmalonate-semialdehyde dehydrogenase: IWH25_16280, IWH25_17400.
- 3-Oxopropanoate <=> Acetyl-CoA. 3-Oxopropanoate + CoA + NADP+ <=> Acetyl-CoA + CO2 + NADPH + H+ (R00706, EC 1.2.1.18). Catalysed by malonate-semialdehyde dehydrogenase (acetylating) / methylmalonate-semialdehyde dehydrogenase: IWH25_16280, IWH25_17400.
- D-Fructose 6-phosphate <=> D-Fructose 1,6-bisphosphate. ATP + D-Fructose 6-phosphate <=> ADP + D-Fructose 1,6-bisphosphate (R00756, EC 2.7.1.11). Catalysed by ATP-dependent phosphofructokinase / diphosphate-dependent phosphofructokinase: IWH25_08770.
- (S)-Malate <=> Pyruvate + CO2. (S)-Malate + NADP+ <=> Pyruvate + CO2 + NADPH + H+ (R00216, EC 1.1.1.40). Catalysed by malate dehydrogenase (oxaloacetate-decarboxylating)(NADP+): IWH25_05110, IWH25_07740.
- Sulfate <=> Adenylyl sulfate. ATP + Sulfate <=> Diphosphate + Adenylyl sulfate (R00529, EC 2.7.7.4). Catalysed by sulfate adenylyltransferase subunit 1: cysN (IWH25_14695); sulfate adenylyltransferase subunit 2: cysD (IWH25_14690).
- 3'-Phosphoadenylyl sulfate <=> Sulfite. Thioredoxin + 3'-Phosphoadenylyl sulfate <=> Thioredoxin disulfide + Sulfite + Adenosine 3',5'-bisphosphate (R02021, EC 1.8.4.8). Catalysed by phosphoadenosine phosphosulfate reductase: IWH25_14675.
- Sulfite <=> Hydrogen sulfide. Hydrogen sulfide + 3 NADP+ + 3 H2O <=> Sulfite + 3 NADPH + 3 H+ (R00858, EC 1.8.1.2). Catalysed by sulfite reductase (NADPH) hemoprotein beta-component: IWH25_14665.
- Catechol <=> cis,cis-Muconate. Catechol + Oxygen <=> cis,cis-Muconate (R00817, EC 1.13.11.1). Catalysed by catechol 1,2-dioxygenase: IWH25_00045.
- 3-(Methylthio)propanoyl-CoA <=> 3-(Methylthio)acryloyl-CoA. 3-(Methylthio)propanoyl-CoA + Acceptor <=> 3-(Methylthio)acryloyl-CoA + Reduced acceptor (R11130, EC 1.3.99.41). Catalysed by 3-(methylsulfanyl)propanoyl-CoA dehydrogenase: IWH25_04780, IWH25_12065.
- Thiosulfate <=> Tetrathionate. 2 Thiosulfate + 2 Ferricytochrome c <=> Tetrathionate + 2 Ferrocytochrome c (R00029, EC 1.8.2.2). Catalysed by thiosulfate dehydrogenase: IWH25_15180.
- Thiosulfate <=> Sulfate. Thiosulfate + 5 H2O + 8 Ferricytochrome c <=> 2 Sulfate + 8 Ferrocytochrome c + 10 H+ (R10151). Catalysed by sulfur-oxidizing protein SoxY: soxY (IWH25_17300); sulfur-oxidizing protein SoxZ: soxZ (IWH25_17305).
- Hydrogen sulfide <=> Sulfur. Hydrogen sulfide + 2 Ferricytochrome c <=> Sulfur + 2 Ferrocytochrome c + 2 H+ (R09499, EC 1.8.2.3). Catalysed by sulfide dehydrogenase [flavocytochrome c] flavoprotein chain: IWH25_17470; cytochrome subunit of sulfide dehydrogenase: IWH25_17465.
- (Z)-But-2-ene-1,2,3-tricarboxylate <=> (2S,3R)-3-Hydroxybutane-1,2,3-tricarboxylate. (2S,3R)-3-Hydroxybutane-1,2,3-tricarboxylate <=> (Z)-But-2-ene-1,2,3-tricarboxylate + H2O (R04425, EC 4.2.1.99). Catalysed by aconitate hydratase 2 / 2-methylisocitrate dehydratase: IWH25_10615.
- Acetaldehyde <=> Acetate. Acetaldehyde + NAD+ + H2O <=> Acetate + NADH + H+ (R00710, EC 1.2.1.3). Catalysed by aldehyde dehydrogenase (NAD+): IWH25_02645, IWH25_10800.
- Acetaldehyde <=> Acetate. Acetaldehyde + NADP+ + H2O <=> Acetate + NADPH + H+ (R00711, EC 1.2.1.-). Catalysed by aldehyde dehydrogenase: IWH25_15230.
- Acetylene <=> Ethylene. Acetylene + Reduced ferredoxin + 2 H+ + ATP + H2O <=> Ethylene + Oxidized ferredoxin + ADP + Orthophosphate (R05496, EC 1.18.6.1). Catalysed by nitrogenase molybdenum-iron protein alpha chain: nifD (IWH25_06460); nitrogenase iron protein NifH: nifH (IWH25_06465); nitrogenase molybdenum-iron protein beta chain: nifK (IWH25_06455).
